457412.0 (lanl/friendlyNets): Citrate cycle (TCA cycle)
Organism: Ruminococcus sp. 5_1_39BFAA
7 reactions and 10 genes.
The model file names no subsystems; reactions are grouped by the subsystem or pathway that their identifiers have in BiGG, VMH, KEGG or MetaCyc, so a group may be only a fragment of its pathway.

- L-Malate + NAD <=> NADH + Oxaloacetate + H+ in the cytosol. (S)-malate:NAD+ oxidoreductase (EC 1.1.1.299, 1.1.1.37), encoded by EES77505.1.
- H2O + Acetyl-CoA + Oxaloacetate => CoA + H+ + Citrate in the cytosol. acetyl-CoA:oxaloacetate C-acetyltransferase (thioester-hydrolysing) (EC 2.3.3.1, 2.3.3.16, 2.3.3.3), encoded by EES78420.1 or EES78128.2.
- Citrate <=> H2O + cis-Aconitate in the cytosol. citrate hydro-lyase (cis-aconitate-forming) (EC 4.2.1.3, 4.2.1.4), encoded by EES77227.1.
- Isocitrate <=> cis-Aconitate + H2O in the cytosol. isocitrate hydro-lyase (cis-aconitate-forming) (EC 4.2.1.3), encoded by EES77227.1.
- L-Malate <=> H2O + Fumarate in the cytosol. (S)-malate hydro-lyase (fumarate-forming) (EC 4.2.1.2), encoded by EQM98859.1 or EES76041.1 or EQM98858.1 or EES76040.1 or EES78087.1.
- Isocitrate + NADP <=> NADPH + H+ + Oxalosuccinate in the cytosol. Isocitrate:NADP+ oxidoreductase (decarboxylating) (EC 1.1.1.42), encoded by EES78692.1.
- Oxalosuccinate + H+ => 2-Oxoglutarate + CO2 in the cytosol. oxalosuccinate carboxy-lyase (2-oxoglutarate-forming) (EC 1.1.1.42, 4.1.1.-), encoded by EES78692.1.

Genes: EES78692.1, EES77505.1, EQM98859.1, EES76041.1, EQM98858.1, EES76040.1, EES78087.1, EES77227.1, EES78420.1, EES78128.2